One subsystem of AGORA2 Clostridioides difficile 002 P50 2011, a genome-scale metabolic model of Clostridioides difficile 002 P50 2011, version 2.01: 17 reactions and 34 genes.

- D-Allose + ATP <=> ADP + D-Allose 6-phosphate + H+ in the cytosol. ATP:D-allose 6-phosphotransferase, encoded by WP_003430000.1.
- ATP + Erythritol <=> ADP + D-Erythritol 4-phosphate in the cytosol. ATP:erythritol 4-phosphotransferase, encoded by HMPREF1122_RS10265 or glpK [WP_009893012.1] or HMPREF1122_RS09835 or WP_003432232.1.
- D-Fructose 1-phosphate <=> Dihydroxyacetone phosphate + D-Glyceraldehyde in the cytosol. D-Fructose 1-Phosphate D-Glyceraldehyde-3-Phosphate-Lyase (EC 4.1.2.13), encoded by HMPREF1122_RS13095 or HMPREF1122_RS12295.
- ATP + D-Glyceraldehyde => ADP + Glyceraldehyde 3-phosphate + H+ in the cytosol. Triokinase (EC 2.7.1.28), encoded by WP_003427250.1 or HMPREF1122_RS13360.
- beta-D-fructofuranose 2,6-bisphosphate(4-) + H2O => D-Fructose 6-phosphate + phosphate in the cytosol. Fructose-2, 6-Bisphosphate 2-Phosphatase (EC 3.1.3.46), encoded by HMPREF1122_RS00315.
- ADP + D-Fructose 6-phosphate <=> AMP + D-Fructose 1,6-bisphosphate + H+ in the cytosol. ADP:D-fructose-6-phosphate 1-phosphotransferase, encoded by HMPREF1122_RS18150 or WP_003425151.1.
- D-Mannitol 1-phosphate + NAD+ <=> D-Fructose 6-phosphate + H+ + NADH in the cytosol. mannitol-1-phosphate 5-dehydrogenase (EC 1.1.1.17), encoded by (WP_003430719.1 or HMPREF1122_RS01430) or (WP_003430719.1 or HMPREF1122_RS01430).
- D-Mannose 6-phosphate <=> D-Fructose 6-phosphate in the cytosol. Mannose-6-Phosphate Isomerase (EC 5.3.1.8), encoded by HMPREF1122_RS00585 or WP_003430987.1.
- NAD+ + D-Sorbitol 6-phosphate <=> D-Fructose 6-phosphate + H+ + NADH in the cytosol. sorbitol-6-phosphate dehydrogenase (EC 1.1.1.140), encoded by HMPREF1122_RS01010 or HMPREF1122_RS01010.
- ATP + L-fucose => ADP + L-Fucose 1-phosphate + H+ in the cytosol. Fucokinase (EC 2.7.1.52), encoded by HMPREF1122_RS02475 or WP_003425808.1 or WP_003430401.1 or WP_021388233.1.
- GTP + H+ + D-Mannose 1-phosphate => GDP-alpha-D-mannose(2-) + Diphosphate in the cytosol. mannose-1-phosphate guanylyltransferase (EC 2.7.7.13), encoded by KNZ77_RS13740 [WP_003426511.1] or KNZ77_RS13740 [WP_003426511.1].
- GDP + H+ + D-Mannose 1-phosphate => GDP-alpha-D-mannose(2-) + phosphate in the cytosol. Mannose-1-Phosphate Guanylyltransferase (GDP) (EC 2.7.7.22), encoded by HMPREF1122_RS15115 or HMPREF1122_RS15115.
- D-Mannose 1-phosphate <=> D-Mannose 6-phosphate in the cytosol. Phosphomannomutase (EC 5.4.2.8), encoded by HMPREF1122_RS15110 or HMPREF1122_RS03875.
- NAD+ + D-glucitol => D-Fructose + H+ + NADH in the cytosol. D-Sorbitol Dehydrogenase (D-Fructose Producing) (EC 1.1.1.14, 1.1.1.15), encoded by WP_003430706.1.
- ATP + D-Fructose => ADP + D-Fructose 6-phosphate + H+ in the cytosol. Hexokinase (D-Fructose:ATP) (EC 2.7.1.1, 2.7.1.4), encoded by HMPREF1122_RS02730 or WP_003430311.1.
- D-glucose <=> D-Fructose in the cytosol. xylose isomerase (EC 5.3.1.5), encoded by (WP_021393548.1 or HMPREF1122_RS13490) or (HMPREF1122_RS11775 or WP_021388288.1).
- H2O + NAD+ + Salicylaldehyde <=> 2 H+ + NADH + Salicylic acid, o-Hydroxybenzoic acid in the cytosol. salicylaldehyde:NAD+ oxidoreductase, encoded by HMPREF1122_RS11340 or WP_003428055.1.

Subsystem: Fructose and mannose metabolism